# Pyruvate metabolism - Cutibacterium acnes hdn-1
KEGG pathway pacn00620
Organism: Cutibacterium acnes hdn-1 (Prokaryotes > Bacteria > Actinomycetota > Cutibacterium)
Projected from a reference pathway through KEGG orthologs, so not all of it need apply to this organism.
Class: Metabolism > Carbohydrate metabolism

## Pyruvate oxidation, pyruvate => acetyl-CoA (module M00307, complete in this genome)
1) Pyruvate + Thiamin diphosphate => 2-(alpha-Hydroxyethyl)thiamine diphosphate. Pyruvate + Thiamin diphosphate <=> 2-(alpha-Hydroxyethyl)thiamine diphosphate + CO2 (R00014, EC 1.2.4.1). Catalysed by pyruvate dehydrogenase E1 component: TIA1EST1_04860.
2) 2-(alpha-Hydroxyethyl)thiamine diphosphate + Enzyme N6-(lipoyl)lysine <=> [Dihydrolipoyllysine-residue acetyltransferase] S-acetyldihydrolipoyllysine + Thiamin diphosphate (R03270, EC 1.2.4.1). Catalysed by pyruvate dehydrogenase E1 component: TIA1EST1_04860.
3) [Dihydrolipoyllysine-residue acetyltransferase] S-acetyldihydrolipoyllysine <=> Acetyl-CoA + Enzyme N6-(dihydrolipoyl)lysine. Acetyl-CoA + Enzyme N6-(dihydrolipoyl)lysine <=> CoA + [Dihydrolipoyllysine-residue acetyltransferase] S-acetyldihydrolipoyllysine (R02569, EC 2.3.1.12). Catalysed by pyruvate dehydrogenase E2 component (dihydrolipoyllysine-residue acetyltransferase): TIA1EST1_03495.
  Alternative to steps 1-3: Pyruvate => Acetyl-CoA. Pyruvate + CoA + NAD+ <=> Acetyl-CoA + CO2 + NADH + H+ (R00209, EC 1.2.1.104). Catalysed by pyruvate dehydrogenase E1 component: TIA1EST1_04860; dihydrolipoyl dehydrogenase: TIA1EST1_06065; pyruvate dehydrogenase E2 component (dihydrolipoyllysine-residue acetyltransferase): TIA1EST1_03495. Alternatively: 2 Reduced ferredoxin + Acetyl-CoA + CO2 + 2 H+ <=> 2 Oxidized ferredoxin + Pyruvate + CoA (R01196, EC 1.2.7.1, 1.2.7.11). Catalysed by 2-oxoglutarate/2-oxoacid ferredoxin oxidoreductase subunit alpha: TIA1EST1_09370; 2-oxoglutarate/2-oxoacid ferredoxin oxidoreductase subunit beta: TIA1EST1_09375; pyruvate-ferredoxin/flavodoxin oxidoreductase: TIA1EST1_00820. Alternatively: Pyruvate + CoA + Oxidized flavodoxin <=> Acetyl-CoA + CO2 + Reduced flavodoxin (R10866, EC 1.2.8.1). Catalysed by pyruvate-ferredoxin/flavodoxin oxidoreductase: TIA1EST1_00820.
4) Enzyme N6-(dihydrolipoyl)lysine <=> Enzyme N6-(lipoyl)lysine. Enzyme N6-(dihydrolipoyl)lysine + NAD+ <=> Enzyme N6-(lipoyl)lysine + NADH + H+ (R07618, EC 1.8.1.4). Catalysed by dihydrolipoyl dehydrogenase: TIA1EST1_06065.

## Further reactions
  Pyruvate <=> Phosphoenolpyruvate. ATP + Pyruvate + Orthophosphate <=> AMP + Phosphoenolpyruvate + Diphosphate (R00206, EC 2.7.9.1). Catalysed by pyruvate, orthophosphate dikinase: TIA1EST1_10105.
  Oxaloacetate <=> (S)-Malate. (S)-Malate + NAD+ <=> Oxaloacetate + NADH + H+ (R00342, EC 1.1.1.37). Catalysed by malate dehydrogenase: TIA1EST1_08590.
  Phosphoenolpyruvate => Pyruvate. ATP + Pyruvate <=> ADP + Phosphoenolpyruvate (R00200, EC 2.7.1.40). Catalysed by pyruvate kinase: TIA1EST1_03885.
  (S)-Malate <=> Pyruvate. (S)-Malate + NAD+ <=> Pyruvate + CO2 + NADH + H+ (R00214, EC 1.1.1.38). Catalysed by malate dehydrogenase (oxaloacetate-decarboxylating): TIA1EST1_01570, TIA1EST1_04365.
  Pyruvate => Acetate. Pyruvate + Ubiquinone + H2O <=> Acetate + Ubiquinol + CO2 (R03145, EC 1.2.5.1). Catalysed by pyruvate dehydrogenase (quinone): TIA1EST1_07370.
  Acetate <=> Acetyl-CoA. Succinyl-CoA + Acetate <=> Acetyl-CoA + Succinate (R10343, EC 2.8.3.18). Catalysed by succinyl-CoA:acetate CoA-transferase: TIA1EST1_10130.
  Acetyl-CoA => Malonyl-CoA. ATP + Acetyl-CoA + HCO3- <=> ADP + Orthophosphate + Malonyl-CoA (R00742, EC 6.4.1.2). Catalysed by acetyl-CoA/propionyl-CoA/long-chain acyl-CoA carboxylase, biotin carboxylase, biotin carboxyl carrier protein: TIA1EST1_08485.
  Acetyl-CoA => alpha-Isopropylmalate. alpha-Isopropylmalate + CoA <=> Acetyl-CoA + 3-Methyl-2-oxobutanoic acid + H2O (R01213, EC 2.3.3.13). Catalysed by 2-isopropylmalate synthase: TIA1EST1_04615.
  Phosphoenolpyruvate => Pyruvate. Nucleoside triphosphate + Pyruvate <=> NDP + Phosphoenolpyruvate (R02320, EC 2.7.1.40). Catalysed by pyruvate kinase: TIA1EST1_03885.
  Oxaloacetate <=> Phosphoenolpyruvate. Diphosphate + Oxaloacetate <=> Orthophosphate + Phosphoenolpyruvate + CO2 (R00346, EC 4.1.1.38). Catalysed by phosphoenolpyruvate carboxykinase (diphosphate): TIA1EST1_11510.
  (S)-Malate <=> Fumarate. (S)-Malate <=> Fumarate + H2O (R01082, EC 4.2.1.2). Catalysed by fumarate hydratase, class II: TIA1EST1_11305.
  (S)-Lactate <=> Pyruvate. (S)-Lactate + NAD+ <=> Pyruvate + NADH + H+ (R00703, EC 1.1.1.27). Catalysed by L-lactate dehydrogenase: TIA1EST1_09625, TIA1EST1_00060, TIA1EST1_04360.
  Ethanol <=> Acetaldehyde. Ethanol + NADP+ <=> Acetaldehyde + NADPH + H+ (R00746, EC 1.1.1.2). Catalysed by alcohol dehydrogenase (NADP+): TIA1EST1_05285.
  (R)-S-Lactoylglutathione => (R)-Lactate. (R)-S-Lactoylglutathione + H2O <=> Glutathione + (R)-Lactate (R01736, EC 3.1.2.6). Catalysed by hydroxyacylglutathione hydrolase: TIA1EST1_05760.

## Compounds on the reference map, across all species
Pyruvate; Acetyl-CoA; Acetate; Oxaloacetate; Succinate; Formate; Thiamin diphosphate; Phosphoenolpyruvate; Malonyl-CoA; Acetaldehyde; Fumarate; (S)-Malate; (S)-Lactate; Acetyl phosphate; (R)-Lactate; Acetoacetyl-CoA; (S)-Lactaldehyde; Ethanol; Methylglyoxal; (R)-Lactaldehyde; (R)-2-Hydroxybutane-1,2,4-tricarboxylate; (R)-2-Ethylmalate; alpha-Isopropylmalate; Acetylenedicarboxylate; (R)-S-Lactoylglutathione; 2-Hydroxyethylenedicarboxylate; 2-(alpha-Hydroxyethyl)thiamine diphosphate; Acetyl adenylate; 2-Propylmalate; Enzyme N6-(lipoyl)lysine; Enzyme N6-(dihydrolipoyl)lysine; [Dihydrolipoyllysine-residue acetyltransferase] S-acetyldihydrolipoyllysine

## Modules complete in this genome
  Pyruvate oxidation, pyruvate => acetyl-CoA (M00307)

## Related pathways
  Glycolysis / Gluconeogenesis; Citrate cycle (TCA cycle); Fatty acid biosynthesis; Alanine, aspartate and glutamate metabolism; Glycine, serine and threonine metabolism; Valine, leucine and isoleucine biosynthesis; Lysine biosynthesis; Glyoxylate and dicarboxylate metabolism; Propanoate metabolism; Butanoate metabolism; Nicotinate and nicotinamide metabolism
